One subsystem of Generated by homology with MetaCyc database (JunGeng/Microbiota-D3), a genome-scale metabolic model of an organism or community that the file does not name: 5 reactions and 5 genes.

reaction | equation | compartment | EC | gene rule | PMID
D-alanine-D-alanine ligase;D-alaninemdashD-alanine ligase;D-alanine--D-alanine ligase;D-alanine:D-alanine ligase | ATP + 2 D-alanine => ADP + D-alanyl-D-alanine + H+ + phosphate | system | 6.3.2.4 | WP_024853943.1 | -
UDP-N-acetylglucosamine 1-carboxyvinyltransferase;UDP-N-acetylglucosamine enolpyruvyl transferase | phosphoenolpyruvate + UDP-N-acetyl-alpha-D-glucosamine => phosphate + UDP-N-acetyl-alpha-D-glucosamine-enolpyruvate | system | 2.5.1.7 | WP_024853435.1 | -
UDP-N-acetylenolpyruvylglucosamine reductase;UDP-N-acetylenolpyruvoylglucosamine reductase | NADPH + H+ + UDP-N-acetyl-alpha-D-glucosamine-enolpyruvate => NADP+ + UDP-N-acetyl-alpha-D-muramate | system | 1.3.1.98 | WP_024854081.1 | -
UDP-N-acetylmuramatemdashL-alanine ligase;UDP-N-acetylmuramate--L-alanine ligase;UDP-N-acetylmuramoyl--L-alanine ligase | ATP + L-alanine + UDP-N-acetyl-alpha-D-muramate => ADP + UDP-N-acetyl-alpha-D-muramoyl-L-alanine + H+ + phosphate | system | 6.3.2.8 | WP_024854049.1 | -
UDP-N-acetylmuramoyl-L-alanyl-D-glutamatemdash2,6-diaminopimelate ligase;UDP-N-acetylmuramoyl-L-alanyl-D-glutamate--2,6-diaminopimelate ligase | ATP + meso-diaminopimelate + UDP-N-acetyl-alpha-D-muramoyl-L-alanyl-D-glutamate => ADP + H+ + phosphate + UDP-N-acetyl-alpha-D-muramoyl-L-alanyl-gamma-D-glutamyl-meso-2,6-diaminopimelate | system | 6.3.2.13 | WP_024854303.1 | -

Genes: WP_024853943.1, WP_024854081.1, WP_024853435.1, WP_024854303.1, WP_024854049.1

Subsystem: UDP-N-acetylmuramoyl-pentapeptide biosynthesis III (meso-diaminopimelate containing)